Pathway: Valine, leucine and isoleucine degradation - Aeromonas hydrophila subsp. hydrophila AL09-71
KEGG pathway ahr00280
Organism: Aeromonas hydrophila subsp. hydrophila AL09-71 (Prokaryotes > Bacteria > other Gammaproteobacteria > Aeromonas)
Genes are placed on KEGG's reference pathway by orthology. The organism may not use every step.
Class: Metabolism > Amino acid metabolism

[Leucine degradation, leucine => acetoacetate + acetyl-CoA (module M00036, complete in this genome)]
(1) L-Leucine <=> 4-Methyl-2-oxopentanoate. L-Leucine + 2-Oxoglutarate <=> 4-Methyl-2-oxopentanoate + L-Glutamate (R01090, EC 2.6.1.42). Catalysed by branched-chain amino acid aminotransferase: V428_22885.
(2) 4-Methyl-2-oxopentanoate + Enzyme N6-(lipoyl)lysine => [Dihydrolipoyllysine-residue (2-methylpropanoyl)transferase] S-(3-methylbutanoyl)dihydrolipoyllysine. 4-Methyl-2-oxopentanoate + Thiamin diphosphate <=> 3-Methyl-1-hydroxybutyl-ThPP + CO2 (R07601, EC 1.2.4.4). Catalysed by 2-oxoisovalerate dehydrogenase E1 component subunit alpha: V428_15955; 2-oxoisovalerate dehydrogenase E1 component subunit beta: V428_15950. Then: 3-Methyl-1-hydroxybutyl-ThPP + Enzyme N6-(lipoyl)lysine <=> [Dihydrolipoyllysine-residue (2-methylpropanoyl)transferase] S-(3-methylbutanoyl)dihydrolipoyllysine + Thiamin diphosphate (R07602, EC 1.2.4.4). Catalysed by 2-oxoisovalerate dehydrogenase E1 component subunit alpha: V428_15955; 2-oxoisovalerate dehydrogenase E1 component subunit beta: V428_15950.
(3) [Dihydrolipoyllysine-residue (2-methylpropanoyl)transferase] S-(3-methylbutanoyl)dihydrolipoyllysine => 3-Methylbutanoyl-CoA + Enzyme N6-(dihydrolipoyl)lysine. 3-Methylbutanoyl-CoA + Enzyme N6-(dihydrolipoyl)lysine <=> CoA + [Dihydrolipoyllysine-residue (2-methylpropanoyl)transferase] S-(3-methylbutanoyl)dihydrolipoyllysine (R04097, EC 2.3.1.168). Catalysed by 2-oxoisovalerate dehydrogenase E2 component (dihydrolipoyl transacylase): V428_15945.
(4) Enzyme N6-(dihydrolipoyl)lysine => Enzyme N6-(lipoyl)lysine. Enzyme N6-(dihydrolipoyl)lysine + NAD+ <=> Enzyme N6-(lipoyl)lysine + NADH + H+ (R07618, EC 1.8.1.4). Catalysed by dihydrolipoyl dehydrogenase: V428_21335.
(5) From the product of step 3: 3-Methylbutanoyl-CoA => 3-Methylcrotonyl-CoA. 3-Methylbutanoyl-CoA + FAD <=> 3-Methylcrotonyl-CoA + FADH2 (R04095, EC 1.3.8.4). Catalysed by isovaleryl-CoA dehydrogenase: V428_13125.
(6) 3-Methylcrotonyl-CoA => 3-Methylglutaconyl-CoA. ATP + 3-Methylcrotonyl-CoA + HCO3- <=> ADP + Orthophosphate + 3-Methylglutaconyl-CoA (R04138, EC 6.4.1.4). Catalysed by 3-methylcrotonyl-CoA carboxylase alpha subunit: V428_13140; 3-methylcrotonyl-CoA carboxylase beta subunit: V428_13130.
(7) 3-Methylglutaconyl-CoA <=> (S)-3-Hydroxy-3-methylglutaryl-CoA. (S)-3-Hydroxy-3-methylglutaryl-CoA <=> 3-Methylglutaconyl-CoA + H2O (R02085, EC 4.2.1.18). Catalysed by methylglutaconyl-CoA hydratase: V428_13135.
(8) (S)-3-Hydroxy-3-methylglutaryl-CoA => Acetoacetate. (S)-3-Hydroxy-3-methylglutaryl-CoA <=> Acetyl-CoA + Acetoacetate (R01360, EC 4.1.3.4). Catalysed by hydroxymethylglutaryl-CoA lyase: V428_13145.

[Further reactions]
* 3-Methyl-2-oxobutanoic acid + Thiamin diphosphate => 2-Methyl-1-hydroxypropyl-ThPP. 3-Methyl-2-oxobutanoic acid + Thiamin diphosphate <=> 2-Methyl-1-hydroxypropyl-ThPP + CO2 (R07599, EC 1.2.4.4). Catalysed by 2-oxoisovalerate dehydrogenase E1 component subunit alpha: V428_15955; 2-oxoisovalerate dehydrogenase E1 component subunit beta: V428_15950.
* 2-Methyl-1-hydroxypropyl-ThPP + Enzyme N6-(lipoyl)lysine <=> [Dihydrolipoyllysine-residue (2-methylpropanoyl)transferase] S-(2-methylpropanoyl)dihydrolipoyllysine + Thiamin diphosphate (R07600, EC 1.2.4.4). Catalysed by 2-oxoisovalerate dehydrogenase E1 component subunit alpha: V428_15955; 2-oxoisovalerate dehydrogenase E1 component subunit beta: V428_15950.
* (S)-3-Methyl-2-oxopentanoic acid + Thiamin diphosphate => 2-Methyl-1-hydroxybutyl-ThPP. (S)-3-Methyl-2-oxopentanoic acid + Thiamin diphosphate <=> 2-Methyl-1-hydroxybutyl-ThPP + CO2 (R07603, EC 1.2.4.4). Catalysed by 2-oxoisovalerate dehydrogenase E1 component subunit alpha: V428_15955; 2-oxoisovalerate dehydrogenase E1 component subunit beta: V428_15950.
* Enzyme N6-(lipoyl)lysine + 2-Methyl-1-hydroxybutyl-ThPP => [Dihydrolipoyllysine-residue (2-methylpropanoyl)transferase] S-(2-methylbutanoyl)dihydrolipoyllysine + Thiamin diphosphate. 2-Methyl-1-hydroxybutyl-ThPP + Enzyme N6-(lipoyl)lysine <=> [Dihydrolipoyllysine-residue (2-methylpropanoyl)transferase] S-(2-methylbutanoyl)dihydrolipoyllysine + Thiamin diphosphate (R07604, EC 1.2.4.4). Catalysed by 2-oxoisovalerate dehydrogenase E1 component subunit alpha: V428_15955; 2-oxoisovalerate dehydrogenase E1 component subunit beta: V428_15950.
* [Dihydrolipoyllysine-residue (2-methylpropanoyl)transferase] S-(2-methylbutanoyl)dihydrolipoyllysine => (S)-2-Methylbutanoyl-CoA + Enzyme N6-(dihydrolipoyl)lysine. (S)-2-Methylbutanoyl-CoA + Enzyme N6-(dihydrolipoyl)lysine <=> CoA + [Dihydrolipoyllysine-residue (2-methylpropanoyl)transferase] S-(2-methylbutanoyl)dihydrolipoyllysine (R03174, EC 2.3.1.168). Catalysed by 2-oxoisovalerate dehydrogenase E2 component (dihydrolipoyl transacylase): V428_15945.
* 2-Methylbut-2-enoyl-CoA => (2S,3S)-3-Hydroxy-2-methylbutanoyl-CoA. (2S,3S)-3-Hydroxy-2-methylbutanoyl-CoA <=> 2-Methylbut-2-enoyl-CoA + H2O (R04204, EC 4.2.1.17). Catalysed by 3-hydroxyacyl-CoA dehydrogenase / enoyl-CoA hydratase / 3-hydroxybutyryl-CoA epimerase: fadJ (V428_12650); 3-hydroxyacyl-CoA dehydrogenase / enoyl-CoA hydratase / 3-hydroxybutyryl-CoA epimerase / enoyl-CoA isomerase: fadB (V428_00795).
* (2S,3S)-3-Hydroxy-2-methylbutanoyl-CoA <=> 2-Methylacetoacetyl-CoA. (2S,3S)-3-Hydroxy-2-methylbutanoyl-CoA + NAD+ <=> 2-Methylacetoacetyl-CoA + NADH + H+ (R04203, EC 1.1.1.35). Catalysed by 3-hydroxyacyl-CoA dehydrogenase / enoyl-CoA hydratase / 3-hydroxybutyryl-CoA epimerase: fadJ; 3-hydroxyacyl-CoA dehydrogenase / enoyl-CoA hydratase / 3-hydroxybutyryl-CoA epimerase / enoyl-CoA isomerase: fadB.
* 2-Methylacetoacetyl-CoA => Propanoyl-CoA + Acetyl-CoA. Propanoyl-CoA + Acetyl-CoA <=> CoA + 2-Methylacetoacetyl-CoA (R00927, EC 2.3.1.16). Catalysed by acetyl-CoA acyltransferase: fadA (V428_00790), V428_12655.
* Acetyl-CoA <=> Acetoacetyl-CoA. 2 Acetyl-CoA <=> CoA + Acetoacetyl-CoA (R00238, EC 2.3.1.16, 2.3.1.9). Catalysed by acetyl-CoA C-acetyltransferase: V428_12715; acetyl-CoA acyltransferase: fadA, V428_12655.
* [Dihydrolipoyllysine-residue (2-methylpropanoyl)transferase] S-(2-methylpropanoyl)dihydrolipoyllysine => 2-Methylpropanoyl-CoA + Enzyme N6-(dihydrolipoyl)lysine. 2-Methylpropanoyl-CoA + Enzyme N6-(dihydrolipoyl)lysine <=> CoA + [Dihydrolipoyllysine-residue (2-methylpropanoyl)transferase] S-(2-methylpropanoyl)dihydrolipoyllysine (R02662, EC 2.3.1.168). Catalysed by 2-oxoisovalerate dehydrogenase E2 component (dihydrolipoyl transacylase): V428_15945.
* 2-Methylprop-2-enoyl-CoA => (S)-3-Hydroxyisobutyryl-CoA. 2-Methylprop-2-enoyl-CoA + H2O <=> (S)-3-Hydroxyisobutyryl-CoA (R04224, EC 4.2.1.17). Catalysed by 3-hydroxyacyl-CoA dehydrogenase / enoyl-CoA hydratase / 3-hydroxybutyryl-CoA epimerase: fadJ; 3-hydroxyacyl-CoA dehydrogenase / enoyl-CoA hydratase / 3-hydroxybutyryl-CoA epimerase / enoyl-CoA isomerase: fadB.
* (S)-3-Hydroxyisobutyrate <=> (S)-Methylmalonate semialdehyde. (S)-3-Hydroxyisobutyrate + NAD+ <=> (S)-Methylmalonate semialdehyde + NADH + H+ (R05066, EC 1.1.1.31). Catalysed by 3-hydroxyisobutyrate dehydrogenase: V428_13100.
* 3-Methylcrotonyl-CoA <=> 3-Hydroxyisovaleryl-CoA. 3-Hydroxyisovaleryl-CoA <=> 3-Methylcrotonyl-CoA + H2O (R04137, EC 4.2.1.17). Catalysed by 3-hydroxyacyl-CoA dehydrogenase / enoyl-CoA hydratase / 3-hydroxybutyryl-CoA epimerase: fadJ; 3-hydroxyacyl-CoA dehydrogenase / enoyl-CoA hydratase / 3-hydroxybutyryl-CoA epimerase / enoyl-CoA isomerase: fadB.
* Acetoacetate => Acetoacetyl-CoA. ATP + Acetoacetate + CoA <=> AMP + Diphosphate + Acetoacetyl-CoA (R01357, EC 6.2.1.16). Catalysed by acetoacetyl-CoA synthetase: V428_00800.
* L-Valine <=> 3-Methyl-2-oxobutanoic acid. L-Valine + 2-Oxoglutarate <=> 3-Methyl-2-oxobutanoic acid + L-Glutamate (R01214, EC 2.6.1.42). Catalysed by branched-chain amino acid aminotransferase: V428_22885.
* 2-Methyl-3-oxopropanoate => Propanoyl-CoA. 2-Methyl-3-oxopropanoate + CoA + NAD+ <=> Propanoyl-CoA + CO2 + NADH + H+ (R00922, EC 1.2.1.27). Catalysed by malonate-semialdehyde dehydrogenase (acetylating) / methylmalonate-semialdehyde dehydrogenase: V428_13120, V428_15290.
* L-Isoleucine <=> (S)-3-Methyl-2-oxopentanoic acid. L-Isoleucine + 2-Oxoglutarate <=> (S)-3-Methyl-2-oxopentanoic acid + L-Glutamate (R02199, EC 2.6.1.42). Catalysed by branched-chain amino acid aminotransferase: V428_22885.
* L-3-Aminoisobutanoate <=> (S)-Methylmalonate semialdehyde. L-Alanine + (S)-Methylmalonate semialdehyde <=> Pyruvate + L-3-Aminoisobutanoate (R04187, EC 2.6.1.18). Catalysed by beta-alanine--pyruvate transaminase: V428_01310.
* L-3-Aminoisobutanoate <=> (S)-Methylmalonate semialdehyde. L-3-Aminoisobutanoate + 2-Oxoglutarate <=> (S)-Methylmalonate semialdehyde + L-Glutamate (R04188, EC 2.6.1.22). Catalysed by 4-aminobutyrate aminotransferase / (S)-3-amino-2-methylpropionate transaminase / 5-aminovalerate transaminase: V428_16725.

[Modules complete in this genome]
* Leucine degradation, leucine => acetoacetate + acetyl-CoA (M00036)
